Glycerophospholipid metabolism - Methanosarcina sp. 795
KEGG pathway metw00564
Organism: Methanosarcina sp. 795 (Prokaryotes > Archaea > Methanobacteriota > Methanosarcina)
The steps and any description are KEGG's general ones. This genome's genes are matched to them by orthology.
Only part of this genome's gene assignments is listed here.
Class: Metabolism > Lipid metabolism

Reactions:
- Glycerone phosphate => sn-Glycerol 1-phosphate. sn-Glycerol 1-phosphate + NAD+ <=> Glycerone phosphate + NADH + H+ (R05679, EC 1.1.1.261). Catalysed by glycerol-1-phosphate dehydrogenase [NAD(P)+]: egsA (AAY43_06310).
- CDP-2,3-bis-(O-geranylgeranyl)-sn-glycerol => 2,3-Bis-(O-geranylgeranyl)-sn-glycero-1-phospho-L-serine. CDP-2,3-bis-(O-geranylgeranyl)-sn-glycerol + L-Serine <=> CMP + 2,3-Bis-(O-geranylgeranyl)-sn-glycero-1-phospho-L-serine (R10255, EC 2.7.8.38). Catalysed by archaetidylserine synthase: AAY43_03535.
- Glycerone phosphate => sn-Glycerol 1-phosphate. sn-Glycerol 1-phosphate + NADP+ <=> Glycerone phosphate + NADPH + H+ (R05680, EC 1.1.1.261). Catalysed by glycerol-1-phosphate dehydrogenase [NAD(P)+]: egsA.
